1946016.0 (lanl/friendlyNets): Cysteine and methionine metabolism
Organism: Alistipes sp. UBA936
13 reactions and 8 genes.
The model file names no subsystems; reactions are grouped by the subsystem or pathway that their identifiers have in BiGG, VMH, KEGG or MetaCyc, so a group may be only a fragment of its pathway.

- H2S + O-Succinyl-L-homoserine → Succinate + Homocysteine in the cytosol. O4-succinyl-L-homoserine:hydrogen sulfide S-(3-amino-3-carboxypropyl)transferase (EC 2.5.1.-, 2.5.1.48), encoded by MCX4302221.1.
- L-Cysteine + O-Succinyl-L-homoserine ⇌ (2R)-2-azaniumyl-4-{[(2R)-2-azaniumyl-2-carboxylatoethyl]sulfanyl}butanoate + Succinate + H+ in the cytosol. O-Succinyl-L-homoserine succinate-lyase (adding cysteine) (EC 2.5.1.48, 4.2.99.9), encoded by MCX4302221.1.
- Homocysteine + 5-Methyltetrahydrofolate ⇌ L-Methionine + Tetrahydrofolate in the cytosol. 5-Methyltetrahydrofolate:L-homocysteine S-methyltransferase (EC 2.1.1.13), encoded by MCX4301115.1.
- L-Methionine + H2O + ATP → Phosphate + PPi + S-Adenosyl-L-methionine + H+ in the cytosol. ATP:L-methionine S-adenosyltransferase (EC 2.5.1.6), encoded by MCX4301571.1.
- H2O + S-Adenosyl-homocysteine ⇌ Homocysteine + Adenosine in the cytosol. S-Adenosyl-L-homocysteine hydrolase (EC 3.3.1.1), encoded by MCX4300911.1.
- Homocysteine + O-Acetyl-L-serine → Acetate + H+ + (2R)-2-azaniumyl-4-{[(2R)-2-azaniumyl-2-carboxylatoethyl]sulfanyl}butanoate in the cytosol. O3-acetyl-L-serine:L-homocysteine S-(2-amino-2-carboxyethyl)transferase (EC 2.5.1.134), no gene assigned.
- S-sulfocysteine + Acetate + H+ → O-Acetyl-L-serine + H2S2O3 in the cytosol. O3-Acetyl-L-serine acetate-lyase (adding hydrogen sulfide) (EC 2.5.1.47, 2.5.1.48), no gene assigned.
- H2S2O3 + O-Acetyl-L-homoserine + trdrd → Sulfite + Acetate + H+ + Homocysteine + trdox in the cytosol. O-acetyl-L-homoserine acetate-lyase (L-homocysteine forming), encoded by MCX4302221.1.
- Acetyl-CoA + L-Homoserine → CoA + O-Acetyl-L-homoserine in the cytosol. Acetyl-CoA:L-homoserine O-acetyltransferase (EC 2.3.1.31), encoded by MCX4302222.1.
- H2S + O-Acetyl-L-homoserine → Acetate + Homocysteine in the cytosol. O-acetyl-L-homoserine:hydrogen sulfide S-(3-amino-3-carboxypropyl)transferase (EC 2.5.1.49, 4.2.99.10), encoded by MCX4302221.1.
- L-Cystine + 2 GSH → Oxidized glutathione + 2 L-Cysteine in the cytosol. Glutathione:L-cystine oxidoreductase (EC 1.8.4.4), no gene assigned.
- 2-Oxoglutarate + L-Cysteine ⇌ Mercaptopyruvate + L-Glutamate in the cytosol. L-Cysteine:2-oxoglutarate aminotransferase (EC 2.6.1.1, 2.6.1.3), encoded by MCX4300741.1 or MCX4301076.1 or MCX4301385.1.
- Sulfate + L-Cystine → L-Cysteine + S-sulfocysteine in the cytosol. Coenzyme A:oxidized-glutathione oxidoreductase (EC 1.8.4.3), no gene assigned.